AGORA2 uncultured Clostridium sp ERR1022438: Reactions with no subsystem
Organism: uncultured Clostridium sp ERR1022438
7 reactions and 13 genes.

1. ATP synthase (four protons for one ATP) (ATPS4r), EC 3.6.3.14
   ADP [cytosol] + 4 H+ [extracellular space] + phosphate [cytosol] ⇌ ATP [cytosol] + H2O [cytosol] + 3 H+ [cytosol]
   Genes: uncultured_Clostridium_sp_ERR1022438.RAST.CDS.1736 or (uncultured_Clostridium_sp_ERR1022438.RAST.CDS.1731 and (uncultured_Clostridium_sp_ERR1022438.RAST.CDS.1730 or uncultured_Clostridium_sp_ERR1022438.RAST.CDS.4732) and (uncultured_Clostridium_sp_ERR1022438.RAST.CDS.1732 or uncultured_Clostridium_sp_ERR1022438.RAST.CDS.4734) and uncultured_Clostridium_sp_ERR1022438.RAST.CDS.1733 and uncultured_Clostridium_sp_ERR1022438.RAST.CDS.1729) or uncultured_Clostridium_sp_ERR1022438.RAST.CDS.1735 or uncultured_Clostridium_sp_ERR1022438.RAST.CDS.1734

2. NADH dehydrogenase (menaquinone-8 & 0 protons) (NADH10), EC 1.6.5.3
   H+ + Menaquinone 8 + NADH → Menaquinol 8 + NAD+  (cytosol)
   Genes: uncultured_Clostridium_sp_ERR1022438.RAST.CDS.425

3. NADH dehydrogenase (ubiquinone-8 ) (NADH5), EC 1.6.5.3
   H+ + NADH + Ubiquinone-8 → NAD+ + Ubiquinol-8  (cytosol)
   Genes: uncultured_Clostridium_sp_ERR1022438.RAST.CDS.425

4. NADH dehydrogenase (demethylmenaquinone-8 & 0 protons) (NADH9), EC 1.6.5.3
   2-Demethylmenaquinone 8 + H+ + NADH → 2-Demethylmenaquinol 8 + NAD+  (cytosol)
   Genes: uncultured_Clostridium_sp_ERR1022438.RAST.CDS.425

5. polyphosphate kinase (PPK2)
   ATP + Diphosphate → ADP + triphosphate(5-)  (cytosol)
   Genes: uncultured_Clostridium_sp_ERR1022438.RAST.CDS.5973 or uncultured_Clostridium_sp_ERR1022438.RAST.CDS.1667

6. polyphosphate kinase (PPKr)
   ATP + phosphate ⇌ ADP + Diphosphate  (cytosol)
   Genes: uncultured_Clostridium_sp_ERR1022438.RAST.CDS.1667 or uncultured_Clostridium_sp_ERR1022438.RAST.CDS.5973

7. bio1
   0.0071953 10-Formyltetrahydrofolate + 0.0071953 2-Demethylmenaquinone 8 + 0.0071953 5-Methyltetrahydrofolate + 0.0071953 acyl carrier protein + 0.0030956 Peptidoglycan polymer (n subunits) + 0.0071953 Adenosylcobalamin + 0.26756 L-alanine + 0.0071953 S-Adenosyl-L-methionine + 0.1934 L-arginine + 0.14833 L-asparagine + 0.14833 L-aspartate + 41.2914 ATP + 0.0071953 Biotin + 0.0071953 calcium(2+) + 0.0071953 Chloride + 0.025117 cardiolipin (tetraoctadecanoyl, n-C18:0) + 0.0071953 CoA + 0.0071953 Co2+ + 0.026124 CTP + 0.0071953 Cu2+ + 0.056954 L-cysteine + 0.013267 dATP + 0.013606 dCTP + 0.013606 dGTP + DNA replication + 0.013267 dTTP + 0.0071953 FAD + 0.0071953 Fe2+ + 0.0071953 Fe3+ + 0.0071953 FMN + 0.261 L-glutamine + 0.261 L-glutamate + 0.40933 Glycine + 0.0030956 glycerol teichoic acid (n=45), linked, unsubstituted + 0.0030956 glycerol teichoic acid (n=45), linked, D-ala substituted + 0.0030956 glycerol teichoic acid (n=45), linked, glucose substituted + 0.0071953 Reduced glutathione + 0.042403 GTP + 41.257 H+ + 0.081948 L-histidine + 0.27043 L-isoleucine + 0.0071953 potassium + 0.34746 L-leucine + 0.3237 L-lysine + 0.1135 L-methionine + 0.0071953 magnesium + 0.0071953 Mn2+ + 0.0071953 Menaquinone 8 + 0.0071953 NAD+ + 0.0071953 NADP+ + 0.025117 phosphatidylethanolamine (dioctadecanoyl, n-C18:0) + 0.025117 Phosphatidylglycerol (dioctadecanoyl, n-C18:0) + 0.17619 L-phenylalanine + 0.0071953 Protoheme + 0.16103 L-proline + Protein biosynthesis + 0.0071953 Putrescine + 0.0071953 Pyridoxal 5-phosphate + 0.0071953 Ubiquinone-8 + 0.0071953 Riboflavin + RNA transcription + 0.21675 L-serine + 0.0071953 Siroheme + 0.0071953 sulfate + 0.0071953 Spermidine + 0.0030956 Stearoyllipoteichoic acid (n=24), linked, unsubstituted + 0.0030956 Stearoyllipoteichoic acid (n=24), linked, N-acetyl-D-glucosamine + 0.0030956 Stearoyllipoteichoic acid (n=24), linked, D-alanine substituted + 0.0030956 Stearoyllipoteichoic acid (n=24), linked, glucose substituted + 0.0030956 minor teichoic acid (acetylgalactosamine glucose phosphate, n=30) + 0.0071953 5,6,7,8-Tetrahydrofolate + 0.0071953 Thiamine diphosphate + 0.18684 L-threonine + 0.054496 L-tryptophan + 0.11104 L-tyrosine + 0.0071953 UDP-N-acetyl-alpha-D-glucosamine(2-) + 0.0030956 Undecaprenyl diphosphate + 0.028225 UTP + 0.30772 L-valine + 0.0071953 Zinc → 0.012382 Peptidoglycan polymer (n-1 subunits) + 41.257 ADP + 0.0071953 apoprotein + Produced biomass + 0.0071953 Cobinamide + 0.0071953 5,6-Dimethylbenzimidazole + 45.354 H2O + 41.2498 phosphate + 0.18489 Diphosphate  (cytosol)

Genes: uncultured_Clostridium_sp_ERR1022438.RAST.CDS.1736, uncultured_Clostridium_sp_ERR1022438.RAST.CDS.1731, uncultured_Clostridium_sp_ERR1022438.RAST.CDS.1730, uncultured_Clostridium_sp_ERR1022438.RAST.CDS.4732, uncultured_Clostridium_sp_ERR1022438.RAST.CDS.1732, uncultured_Clostridium_sp_ERR1022438.RAST.CDS.4734, uncultured_Clostridium_sp_ERR1022438.RAST.CDS.1733, uncultured_Clostridium_sp_ERR1022438.RAST.CDS.1729, uncultured_Clostridium_sp_ERR1022438.RAST.CDS.1735, uncultured_Clostridium_sp_ERR1022438.RAST.CDS.1734, uncultured_Clostridium_sp_ERR1022438.RAST.CDS.425, uncultured_Clostridium_sp_ERR1022438.RAST.CDS.5973, uncultured_Clostridium_sp_ERR1022438.RAST.CDS.1667